Cardiolipin Biosynthesis CL(a-13:0/a-13:0/i-20:0/i-12:0)[rac] (SMP0541808)

Organism: Bos taurus
Category: Metabolite Pathway / Metabolic
Propagated by homology from SMP0356414

Reactions among these elements:
1. Dihydroxyacetone phosphate + NADH => Glycerol 3-phosphate + NAD; catalysed by Glycerol-3-phosphate dehydrogenase [NAD(+)], cytoplasmic (GPD1)
2. Anteisotridecanoyl-CoA + Glycerol 3-phosphate => Coenzyme A + LysoPA(a-13:0/0:0); catalysed by Glycerol-3-phosphate acyltransferase
3. LysoPA(a-13:0/0:0) + Anteisotridecanoyl-CoA => PA(a-13:0/a-13:0) + Coenzyme A; catalysed by 1-Acyl-sn-glycerol-3-phosphate acyltransferase epsilon
4. Cytidine triphosphate + PA(a-13:0/a-13:0) => Pyrophosphate + CDP-DG(a-13:0/a-13:0); catalysed by Phosphatidate cytidylyltransferase 2
5. CDP-DG(a-13:0/a-13:0) + Glycerol 3-phosphate => PGP(a-13:0/a-13:0) + Cytidine monophosphate; catalysed by CDP-diacylglycerol--glycerol-3-phosphate 3-phosphatidyltransferase, mitochondrial

Proteins:
Glycerol-3-phosphate dehydrogenase [NAD(+)], cytoplasmic (GPD1, Q5EA88); Glycerol-3-phosphate dehydrogenase [NAD(+)], cytoplasmic (GPD1, Q2HJE6); Phosphatidate cytidylyltransferase 2 (CDS2, A0JNC1); CDP-diacylglycerol--glycerol-3-phosphate 3-phosphatidyltransferase, mitochondrial (PGS1, Q2KJ28); Glycerol-3-phosphate acyltransferase; 1-Acyl-sn-glycerol-3-phosphate acyltransferase epsilon; Phosphatidylglycerophosphatase and protein-tyrosine phosphatase 1; Cardiolipin synthase

Genes in the diagram:
GPAM, AGPAT4, PTPMT1, CRLS1

Metabolites:
Anteisotridecanoyl-CoA; CDP-DG(a-13:0/a-13:0); CDP-DG(i-20:0/i-12:0); Coenzyme A; Cytidine monophosphate; Cytidine triphosphate; Dihydroxyacetone phosphate; Glycerol 3-phosphate; Hydrogen Ion; LysoPA(a-13:0/0:0); NAD; NADH; PA(a-13:0/a-13:0); PG(16:0/16:0); PGP(a-13:0/a-13:0); Phosphate; Pyrophosphate; Water

Description:
Cardiolipin (CL) is an important component of the inner mitochondrial membrane where it constitutes about 20% of the total lipid composition. It is essential for the optimal function of numerous enzymes that are involved in mitochondrial energy metabolism (Wikipedia). Cardiolipin biosynthesis occurs mainly in the mitochondria, but there also exists an alternative synthesis route for CDP-diacylglycerol that takes place in the endoplasmic reticulum. This second route may supplement this pathway. All membrane-localized enzymes are coloured dark green in the image. First, dihydroxyacetone phosphate (or glycerone phosphate) from glycolysis is used by the cytosolic enzyme glycerol-3-phosphate dehydrogenase [NAD(+)] to synthesize sn-glycerol 3-phosphate. Second, the mitochondrial outer membrane enzyme glycerol-3-phosphate acyltransferase esterifies an acyl-group to the sn-1 position of sn-glycerol 3-phosphate to form 1-acyl-sn-glycerol 3-phosphate (lysophosphatidic acid or LPA). Third, the enzyme 1-acyl-sn-glycerol-3-phosphate acyltransferase converts LPA into phosphatidic acid (PA or 1,2-diacyl-sn-glycerol 3-phosphate) by esterifying an acyl-group to the sn-2 position of the glycerol backbone. PA is then transferred to the inner mitochondrial membrane to continue cardiolipin synthesis. Fourth, magnesium-dependent phosphatidate cytidylyltransferase catalyzes the conversion of PA into CDP-diacylglycerol. Fifth, CDP-diacylglycerol--glycerol-3-phosphate 3-phosphatidyltransferase synthesizes phosphatidylglycerophosphate (PGP). Sixth, phosphatidylglycerophosphatase and protein-tyrosine phosphatase dephosphorylates PGP to form phosphatidylglycerol (PG). Last, cardiolipin synthase catalyzes the synthesis of cardiolipin by transferring a phosphatidyl group from a second CDP-diacylglycerol to PG. It requires a divalent metal cation cofactor.

References:
PMID 16305752, PMID 16276094, PMID 19393038